One subsystem of Model Exported from COBRA Toolbox (emilpaulitz/PCM), a genome-scale metabolic model of an organism or community that the file does not name: 6 reactions and 6 genes.

- Adenosine 5-triphosphate + H+, proton + Sulfate + 5.67206 prot_G00877 → Diphosphate, Pyrophosphate + Adenosine 5-phosphosulfate in the chloroplast. ATP sulfurylase (EC 2.7.7.4), encoded by ATTul_0_3G31980.
- Adenosine 5-triphosphate + 3 H+, proton + Adenosine 5-phosphosulfate + 0.165483 prot_Q43295 → Adenosine 5-diphosphate + 3'-Phosphoadenylyl sulfate in the chloroplast. ATP:adenylylsulfate 3'-phosphotransferase (EC 2.7.1.25), encoded by At2g14750. Imported from aragem model, gpr from Uniprot
- Adenosine 5-triphosphate + 3 H+, proton + Adenosine 5-phosphosulfate + 0.17765 prot_O49196 → Adenosine 5-diphosphate + 3'-Phosphoadenylyl sulfate in the chloroplast. ATP:adenylylsulfate 3'-phosphotransferase (EC 2.7.1.25), encoded by At4g39940. Imported from aragem model, gpr from Uniprot
- Adenosine 5-triphosphate + 3 H+, proton + Adenosine 5-phosphosulfate + 0.18925 prot_Q84JF0 → Adenosine 5-diphosphate + 3'-Phosphoadenylyl sulfate in the chloroplast. ATP:adenylylsulfate 3'-phosphotransferase (EC 2.7.1.25), encoded by At5g67520. Imported from aragem model, gpr from Uniprot
- Adenosine 5-triphosphate + H+, proton + Sulfate + 5.7425 prot_G01155 → Diphosphate, Pyrophosphate + Adenosine 5-phosphosulfate in the chloroplast. ATP sulfurylase (EC 2.7.7.4), encoded by ATTul_0_4G22260.
- Adenosine 5-triphosphate + H+, proton + Sulfate + 5.74921 prot_G01542 → Diphosphate, Pyrophosphate + Adenosine 5-phosphosulfate in the chloroplast. ATP sulfurylase (EC 2.7.7.4), encoded by ATTul_0_5G42660.

Genes: ATTul_0_3G31980, ATTul_0_4G22260, ATTul_0_5G42660, At2g14750, At4g39940, At5g67520

Subsystem: MetaCyc:sulfate activation for sulfonation